Path2Models BMID000000141348: Ubiquinone and other terpenoid-quinone biosynthesis
Organism: Stenotrophomonas maltophilia (strain K279a)
23 reactions and 21 genes.
The model assigns no subsystems; reactions are grouped by the KEGG pathway of their KEGG reaction, so a group may be only a fragment of its pathway. Arrows are two-way because the pipeline did not curate directions.

reaction | equation | compartment | EC | gene rule | PMID
MNXR3953_i: S-adenosyl-L-methionine:3-(all-trans-octaprenyl)benzene-1,2-diol 2-O-methyltransferase | H(+) + 2-methoxy-6-(all-trans-octaprenyl)phenol + S-adenosyl-L-homocysteine <-> S-adenosyl-L-methionine + 3-(all-trans-octaprenyl)benzene-1,2-diol | intracellular | 2.1.1.222, 2.1.1.64 | Smlt3314 or MetaCyc_GJE8_3339_MONOMER or MetaCyc_GJE8_3462_MONOMER | -
MNXR15867_i: R04987 | 3-(all-trans-octaprenyl)benzene-1,2-diol + H2O + NADP(+) <-> H(+) + 2-octaprenylphenol + dioxygen + NADPH | intracellular | 1.14.13.- | Smlt0213 or Smlt1739 or MetaCyc_GJE8_202_MONOMER | -
MNXR3978_i: 3-octaprenyl-4-hydroxybenzoate carboxy-lyase | H(+) + 4-hydroxy-3-octaprenylbenzoate <-> CO(2) + 2-octaprenylphenol | intracellular | 4.1.1.- | - | -
MNXR120_i: 4-Hydroxyphenylpyruvate:oxygen oxidoreductase (hydroxylating,decarboxylating) | CO(2) + homogentisate <-> 3-(4-hydroxyphenyl)pyruvate + dioxygen | intracellular | 1.13.11.27 | Smlt4330 or MetaCyc_GJE8_4191_MONOMER | -
MNXR32524_i: L-tyrosine:2-oxoglutarate aminotransferase | 2-oxoglutarate + L-tyrosine zwitterion <-> 3-(4-hydroxyphenyl)pyruvate + L-glutamate | intracellular | 2.6.1.1, 2.6.1.5, 2.6.1.57, 2.6.1.9 | Smlt2164 or Smlt3143 or Smlt0048 or MetaCyc_GJE8_45_MONOMER | -
MNXR18370_i: 2-polyprenylphenol,NADPH:oxygen oxidoreductase (6-hydroxylating) | H2O + NADP(+) + 2-Polyprenyl-6-hydroxyphenol <-> H(+) + dioxygen + 2-Polyprenylphenol + NADPH | intracellular | - | Smlt0213 or Smlt1739 | -
MNXR60918_i: R08775 | H2O + NADP(+) + 2-Polyprenyl-3-methyl-5-hydroxy-6-methoxy-1,4-benzoquinone <-> H(+) + dioxygen + NADPH + 2-Polyprenyl-3-methyl-6-methoxy-1,4-benzoquinone | intracellular | 1.14.13.- | Smlt4303 or Smlt0826 | -
MNXR60917_i: R08774 | S-adenosyl-L-homocysteine + 2-Polyprenyl-3-methyl-6-methoxy-1,4-benzoquinone <-> S-adenosyl-L-methionine + 2-Polyprenyl-6-methoxy-1,4-benzoquinone | intracellular | 2.1.1.201 | Smlt4065 | -
MNXR18374_i: R08773 | H2O + 2-Polyprenyl-6-methoxy-1,4-benzoquinone <-> dioxygen + 2-Polyprenyl-6-methoxyphenol | intracellular | 1.14.13.- | Smlt0825 | -
MNXR18371_i: S-adenosyl-L-methionine:3-polyprenylcatechol 1-O-methyltransferase | H(+) + S-adenosyl-L-homocysteine + 2-Polyprenyl-6-methoxyphenol <-> S-adenosyl-L-methionine + 2-Polyprenyl-6-hydroxyphenol | intracellular | 2.1.1.222 | Smlt3314 | -
MNXR60921_i: R08781 | S-adenosyl-L-homocysteine + Ubiquinone <-> S-adenosyl-L-methionine + 2-Polyprenyl-3-methyl-5-hydroxy-6-methoxy-1,4-benzoquinone | intracellular | 2.1.1.114, 2.1.1.64 | Smlt3314 | -
MNXR59897_i: R05614 | H(+) + S-adenosyl-L-homocysteine + Ubiquinone-8 <-> S-adenosyl-L-methionine + 5-hydroxy-6-methoxy-3-methyl-2-octaprenyl-1,4-benzoquinone | intracellular | 2.1.1.64 | Smlt3314 | -
MNXR60025_i: 2-Octaprenyl-3-methyl-6-methoxy-1,4-benzoquinone ,NADPH2:oxygen oxidoreductase | H2O + NADP(+) + 5-hydroxy-6-methoxy-3-methyl-2-octaprenyl-1,4-benzoquinone <-> H(+) + dioxygen + NADPH + 2-Octaprenyl-3-methyl-6-methoxy-1,4-benzoquinone | intracellular | 1.14.13.- | Smlt0826 | -
MNXR56039_i: methyltransferase | H(+) + S-adenosyl-L-homocysteine + 2-Octaprenyl-3-methyl-6-methoxy-1,4-benzoquinone <-> S-adenosyl-L-methionine + 6-methoxy-2-octaprenyl-1,4-benzoquinone | intracellular | 2.1.1.163, 2.1.1.201 | Smlt4065 | -
MNXR36135_i: R04989 | 2-methoxy-6-(all-trans-octaprenyl)phenol + dioxygen + NADPH <-> 6-methoxy-2-octaprenyl-1,4-benzoquinone + H2O + NADP(+) | intracellular | 1.14.13.- | Smlt0825 | -
MNXR59753_i: R04984 | H(+) + H2O + NADP(+) + 2-Hexaprenyl-3-methyl-5-hydroxy-6-methoxy-1,4-benzoquinone <-> H(+) + dioxygen + NADPH + 2-Hexaprenyl-3-methyl-6-methoxy-1,4-benzoquinone | intracellular | 1.14.13.- | Smlt4303 | -
MNXR60302_i: R06859 | H(+) + Phylloquinone + S-adenosyl-L-homocysteine <-> S-adenosyl-L-methionine + demethylphylloquinone | intracellular | 2.1.1.163 | Smlt4065 | -
MNXR59755_i: S-adenosyl-L-methione:demethylmenaquinone methyltransferase | H(+) + S-adenosyl-L-homocysteine + Menaquinone <-> S-adenosyl-L-methionine + 2-Demethylmenaquinone | intracellular | 2.1.1.163 | Smlt4065 | -
MNXR3070_i: chorismate hydroxymutase | chorismate(2-) <-> isochorismate(2-) | intracellular | 5.4.4.2, 5.4.99.6 | Smlt2822 or MetaCyc_GJE8_2727_MONOMER | -
MNXR59431_i: NADH:menaquinone oxidoreductase | H(+) + NADH(2-) + Menaquinone <-> NAD(+) + Menaquinol | intracellular | 1.6.5.2 | Smlt1299 | -
MNXR56398_i: NADH:phylloquinone oxidoreductase | H(+) + NADH(2-) + Phylloquinone <-> phyllohydroquinone + NAD(+) | intracellular | 1.6.5.2 | Smlt1299 | -
MNXR59756_i: Polyisopentenylpyrolinate:4-hydroxybenzoate nonaprenyltransferase | H(+) + diphosphate(3-) + 4-Hydroxy-3-polyprenylbenzoate <-> 4-hydroxybenzoate + all-trans-Polyprenyl diphosphate | intracellular | 2.5.1.-, 2.5.1.39 | Smlt4422 | -
MNXR55621_i: all-trans-octaprenyl-diphosphate:4-hydroxybenzoate 3-octaprenyltransferase | 4-hydroxybenzoate + all-trans-Octaprenyl diphosphate <-> diphosphate(3-) + 4-hydroxy-3-octaprenylbenzoate | intracellular | 2.5.1.-, 2.5.1.39 | Smlt4422 or MetaCyc_GJE8_4270_MONOMER | -

Genes: Smlt3314, MetaCyc_GJE8_3339_MONOMER, MetaCyc_GJE8_3462_MONOMER, Smlt0213, Smlt1739, MetaCyc_GJE8_202_MONOMER, Smlt2822, MetaCyc_GJE8_2727_MONOMER, Smlt4330, MetaCyc_GJE8_4191_MONOMER, Smlt4422, MetaCyc_GJE8_4270_MONOMER, Smlt4065, Smlt4303, Smlt0826, Smlt0825, Smlt1299, Smlt2164, Smlt3143, Smlt0048, MetaCyc_GJE8_45_MONOMER